Organism: Escherichia coli (strain MS 21-1)
Category: Metabolite Pathway / Metabolic
Propagated by homology from SMP0653530

Summary:
The metabolism of 1-Acyl-sn-glycero-3-phosphoethanolamine compounds represents a tightly coordinated sequence of biosynthetic and degradative processes that connect lipid metabolism with central carbon pathways such as glycolysis. The pathway typically begins with the formation of glycerol 3-phosphate, generated through the NADPH-dependent reduction of dihydroxyacetone phosphate (DHAP) by glycerol-3-phosphate dehydrogenase, linking the lipid pathway to glycolytic intermediates. This glycerol 3-phosphate then serves as a foundational scaffold for phospholipid biosynthesis. In the first acylation step, glycerol-3-phosphate acyltransferase transfers an acyl group from a corresponding acyl-CoA (such as lauroyl-, myristoyl-, or palmitoyl-CoA) to the sn-1 position, producing a lysophosphatidic acid (LysoPA) species. A second acyl chain, typically unsaturated, is added at the sn-2 position by 1-acylglycerol-3-phosphate O-acyltransferase, forming a fully acylated phosphatidic acid (PA). This PA is then activated by CDP-diglyceride synthetase using cytidine triphosphate (CTP) to yield CDP-diacylglycerol (CDP-DG), a key intermediate in the biosynthesis of phospholipids. Through the action of phosphatidylserine synthase, L-serine is incorporated to form phosphatidylserine (PS), which is subsequently decarboxylated by phosphatidylserine decarboxylase to produce phosphatidylethanolamine (PE). This PE can then undergo N-acylation of its ethanolamine headgroup, catalyzed by phospholipase A1, which transfers an additional acyl group (often saturated) from an acyl-CoA to form 1-Acyl-sn-glycero-3-phosphoethanolamine (N-acyl-PE). At this point, the N-acyl-PE molecule may function as a membrane-associated signaling or structural lipid. However, it can also be routed back into central metabolism. Glycerophosphoryl diester phosphodiesterase hydrolyzes the compound to yield 1-acyl-sn-glycerol 3-phosphate, ethanolamine, and a proton. The liberated ethanolamine is further catabolized by ethanolamine ammonia-lyase, which converts it into acetaldehyde and ammonia. Acetaldehyde is then oxidized by acetaldehyde dehydrogenase in the presence of NAD⁺ and Coenzyme A to form acetyl-CoA, a core metabolic intermediate that feeds directly into the TCA cycle or glycolysis via the acetyl-CoA.

Pathway: 2-Acyl-sn-glycero-3-phosphoglycerol (n-C12:0) metabolism (SMP0677406)